One subsystem of Polaromonas_sp._JS666_SEED_model (yw595/SEED), a genome-scale metabolic model of Polaromonas sp. JS666: 3 reactions and 106 genes.

1. Protein biosynthesis
   → Protein biosynthesis  (cytosol)
   Genes: peg.5152 and peg.4491 and peg.4492 and peg.5456 and peg.4487 and peg.3578 and peg.4489 and peg.3577 and peg.3576 and peg.3970 and peg.3971 and peg.3816 and peg.3973 and peg.2937 and peg.3968 and peg.3095 and peg.3382 and peg.5293 and peg.413 and peg.3572 and peg.1224 and peg.2093 and peg.2094 and peg.4499 and peg.3969 and peg.4173 and peg.3414 and peg.5452 and peg.4494 and peg.5260 and peg.3068 and peg.4181 and peg.4978 and peg.3575 and peg.4179 and peg.1047 and peg.1534 and peg.5121 and peg.2984 and peg.4498 and peg.3579 and peg.3101 and peg.4275 and peg.2091 and peg.3571 and peg.4485 and peg.1487 and peg.3383 and peg.3011 and peg.3574 and peg.4490 and peg.4486 and peg.3415 and peg.4493 and peg.5500 and peg.323 and peg.202 and peg.1617 and peg.3413 and peg.1048 and peg.4488 and peg.1201 and peg.3580 and peg.3573 and peg.454 and peg.4274 and peg.4500 and peg.1046 and peg.1090 and peg.3581 and peg.2387 and peg.4497 and peg.1533 and peg.2390 and peg.4502 and peg.3096

2. DNA replication
   → DNA replication  (cytosol)
   Genes: (peg.4975 and peg.3686 and peg.4977 and peg.4976 and peg.4338 and peg.5298 and peg.4026 and peg.4800 and peg.134 and peg.3808 and peg.305 and peg.2811 and peg.2910 and peg.307 and peg.1668 and peg.3026 and peg.4798) or (peg.4975 and peg.4969 and peg.4977 and peg.4976 and peg.4338 and peg.5298 and peg.4026 and peg.4800 and peg.134 and peg.3808 and peg.305 and peg.2811 and peg.2910 and peg.307 and peg.1668 and peg.3026 and peg.4798) or (peg.4975 and peg.5483 and peg.4977 and peg.4976 and peg.4338 and peg.5298 and peg.4026 and peg.4800 and peg.134 and peg.3808 and peg.305 and peg.2811 and peg.2910 and peg.307 and peg.1668 and peg.3026 and peg.4798)

3. RNA transcription
   → RNA transcription  (cytosol)
   Genes: peg.599 and peg.1044 and peg.1045 and peg.1674 and peg.2388 and peg.5136 and peg.3648 and peg.2259 and peg.4979 and peg.4501 and peg.2020

Genes: peg.5152, peg.4491, peg.4492, peg.5456, peg.4487, peg.3578, peg.4489, peg.3577, peg.3576, peg.3970, peg.3971, peg.3816, peg.3973, peg.2937, peg.3968, peg.3095, peg.3382, peg.5293, peg.413, peg.3572, peg.1224, peg.2093, peg.2094, peg.4499, peg.3969, peg.4173, peg.3414, peg.5452, peg.4494, peg.5260, peg.3068, peg.4181, peg.4978, peg.3575, peg.4179, peg.1047, peg.1534, peg.5121, peg.2984, peg.4498, peg.3579, peg.3101, peg.4275, peg.2091, peg.3571, peg.4485, peg.1487, peg.3383, peg.3011, peg.3574, peg.4490, peg.4486, peg.3415, peg.4493, peg.5500, peg.323, peg.202, peg.1617, peg.3413, peg.1048, peg.4488, peg.1201, peg.3580, peg.3573, peg.454, peg.4274, peg.4500, peg.1046, peg.1090, peg.3581, peg.2387, peg.4497, peg.1533, peg.2390, peg.4502, peg.3096, peg.4975, peg.3686, peg.4977, peg.4976, peg.4338, peg.5298, peg.4026, peg.4800, peg.134, peg.3808, peg.305, peg.2811, peg.2910, peg.307, peg.1668, peg.3026, peg.4798, peg.4969, peg.5483, peg.599, peg.1044, peg.1045, peg.1674, peg.2388, peg.5136, peg.3648, peg.2259, peg.4979, peg.4501, peg.2020

Subsystem: Macromolecule biosynthesis